Metabolic pathways - Kutzneria albida (part 7 of 11)
KEGG pathway kal01100
Organism: Kutzneria albida (Prokaryotes > Bacteria > Actinomycetota > Kutzneria)
The steps and any description are KEGG's general ones. This genome's genes are matched to them by orthology.

## Further reactions
- 2-Methoxy-6-all-trans-polyprenyl-1,4-benzoquinol <=> 5-Methoxy-2-methyl-3-(all-trans-polyprenyl)benzene-1,4-diol. S-Adenosyl-L-methionine + 2-Methoxy-6-all-trans-polyprenyl-1,4-benzoquinol <=> S-Adenosyl-L-homocysteine + 5-Methoxy-2-methyl-3-(all-trans-polyprenyl)benzene-1,4-diol (R09737, EC 2.1.1.201). Catalysed by demethylmenaquinone methyltransferase / 2-methoxy-6-polyprenyl-1,4-benzoquinol methylase: KALB_8305.
- UDP-glucose <=> UDP-glucuronate. UDP-glucose + H2O + 2 NAD+ <=> UDP-glucuronate + 2 NADH + 2 H+ (R00286, EC 1.1.1.22). Catalysed by UDPglucose 6-dehydrogenase: KALB_57.
- D-Xylulose <=> D-Xylulose 5-phosphate. ATP + D-Xylulose <=> ADP + D-Xylulose 5-phosphate (R01639, EC 2.7.1.17). Catalysed by xylulokinase: KALB_1307, KALB_3326.
- p-Tolualdehyde <=> Toluate. p-Tolualdehyde + NADP+ + H2O <=> Toluate + NADPH + H+ (R05289, EC 1.2.1.28). Catalysed by benzaldehyde dehydrogenase (NAD): KALB_1186, KALB_2216.
- 2-Methylbenzaldehyde <=> o-Toluate. 2-Methylbenzaldehyde + NADP+ + H2O <=> o-Toluate + NADPH + H+ (R05663, EC 1.2.1.28). Catalysed by benzaldehyde dehydrogenase (NAD): KALB_1186, KALB_2216.
- 3-Methylbenzaldehyde <=> m-Methylbenzoate. 3-Methylbenzaldehyde + NADP+ + H2O <=> m-Methylbenzoate + NADPH + H+ (R05664, EC 1.2.1.28). Catalysed by benzaldehyde dehydrogenase (NAD): KALB_1186, KALB_2216.
- (GlcA)1 (GlcNAc)1 (S)1 <=> (GlcA)1 (GlcNAc)1. G09660 + H2O <=> G02632 + Sulfate (R07819, EC 3.1.6.14). Catalysed by N-acetylglucosamine-6-sulfatase: KALB_3320.
- 3,4-Dihydroxy-L-phenylalanine <=> 4,5-seco-Dopa. 3,4-Dihydroxy-L-phenylalanine + Oxygen <=> 4,5-seco-Dopa (R08836, EC 1.13.11.-). Catalysed by 4,5-DOPA dioxygenase extradiol: KALB_2272.
- L-Galactose <=> L-Galactono-1,4-lactone. L-Galactose + NAD+ <=> L-Galactono-1,4-lactone + NADH + H+ (R07675, EC 1.1.1.122). Catalysed by D-threo-aldose 1-dehydrogenase: KALB_480.
- Oxaloacetate <=> L-Aspartate. L-Aspartate + 2-Oxoglutarate <=> Oxaloacetate + L-Glutamate (R00355, EC 2.6.1.1). Catalysed by aspartate aminotransferase: KALB_8256.
- N-Acetyl-L-citrulline <=> L-Citrulline. N-Acetyl-L-citrulline + H2O <=> Acetate + L-Citrulline (R09107, EC 3.5.1.16). Catalysed by acetylornithine deacetylase: KALB_6689.
- Anthraniloyl-CoA <=> 2-Methylquinolin-4-ol. Anthraniloyl-CoA + 2 Malonyl-CoA <=> 2-Methylquinolin-4-ol + 3 CO2 + 3 CoA (R12049, EC 2.3.1.-). Catalysed by acyl carrier protein: KALB_1841, KALB_2252, KALB_3948, KALB_4173, KALB_5808, KALB_5894, KALB_6225, KALB_6322, KALB_8341, KALB_8456.
- Indoleglycerol phosphate <=> Indole. Indoleglycerol phosphate <=> Indole + D-Glyceraldehyde 3-phosphate (R02340, EC 4.2.1.20). Catalysed by tryptophan synthase alpha chain: KALB_7040; tryptophan synthase beta chain: KALB_7041; tryptophan synthase beta chain: KALB_5508, KALB_6229.
- Acetate <=> Acetyl phosphate. ATP + Acetate <=> ADP + Acetyl phosphate (R00315, EC 2.7.2.1). Catalysed by acetate kinase: KALB_3567.
- Acetate <=> Acetyl-CoA. ATP + Acetate + CoA <=> AMP + Diphosphate + Acetyl-CoA (R00235, EC 6.2.1.1). Catalysed by acetyl-CoA synthetase: KALB_1369, KALB_314, KALB_4169.
- 2-Aminomuconate semialdehyde <=> 2-Aminomuconate. 2-Aminomuconate semialdehyde + NAD+ + H2O <=> 2-Aminomuconate + H+ + NADH (R03889, EC 1.2.1.32). Catalysed by aminomuconate-semialdehyde/2-hydroxymuconate-6-semialdehyde dehydrogenase: KALB_2083.
- 5,10-Methylenetetrahydrofolate <=> 5-Methyltetrahydrofolate. 5-Methyltetrahydrofolate + NAD+ <=> 5,10-Methylenetetrahydrofolate + NADH + H+ (R07168, EC 1.5.1.54). Catalysed by methylenetetrahydrofolate reductase (NADH): KALB_6730.
- 2-Oxo-3-hydroxy-4-phosphobutanoate <=> O-Phospho-4-hydroxy-L-threonine. O-Phospho-4-hydroxy-L-threonine + 2-Oxoglutarate <=> 2-Oxo-3-hydroxy-4-phosphobutanoate + L-Glutamate (R05085, EC 2.6.1.52). Catalysed by phosphoserine aminotransferase: KALB_601.
- Pyridoxine phosphate <=> Pyridoxal phosphate. Pyridoxine phosphate + Oxygen <=> Hydrogen peroxide + Pyridoxal phosphate (R00278, EC 1.4.3.5). Catalysed by pyridoxamine 5'-phosphate oxidase: KALB_610.
- L-4-Hydroxyphenylglycine + L-Arginine + L-Serine <=> Nocardicin G. 5 ATP + 3 L-4-Hydroxyphenylglycine + L-Arginine + L-Serine + H2O <=> 5 AMP + 5 Diphosphate + Nocardicin G + L-4-Hydroxyphenylglycyl-L-arginine (R10880). Catalysed by MbtH protein: KALB_1567, KALB_2592, KALB_3879, KALB_3939, KALB_4738, KALB_4814, KALB_5902, KALB_6151.
- 2-Dehydro-3-deoxy-D-gluconate <=> 2-Dehydro-3-deoxy-6-phospho-D-gluconate. ATP + 2-Dehydro-3-deoxy-D-gluconate <=> ADP + 2-Dehydro-3-deoxy-6-phospho-D-gluconate (R01541, EC 2.7.1.45). Catalysed by 2-dehydro-3-deoxygluconokinase: KALB_6485.
- O-Phospho-L-serine <=> N-[(2S)-2-Amino-2-carboxyethyl]-L-glutamate. O-Phospho-L-serine + L-Glutamate <=> N-[(2S)-2-Amino-2-carboxyethyl]-L-glutamate + Orthophosphate (R11705, EC 2.5.1.140). Catalysed by N-(2-amino-2-carboxyethyl)-L-glutamate synthase: KALB_6147.
- Phosphoenolpyruvate <=> 3-Phosphonopyruvate (R00661, EC 5.4.2.9). Catalysed by phosphoenolpyruvate phosphomutase: KALB_5539.
- Thiamin monophosphate <=> Thiamine. Thiamin monophosphate + H2O <=> Thiamine + Orthophosphate (R02135, EC 3.1.3.1, 3.1.3.100). Catalysed by alkaline phosphatase: KALB_5084; ribosome biogenesis GTPase / thiamine phosphate phosphatase: KALB_7875.
- L-Tryptophan <=> Tryptamine. L-Tryptophan <=> Tryptamine + CO2 (R00685, EC 4.1.1.105, 4.1.1.28). Catalysed by aromatic-L-amino-acid/L-tryptophan decarboxylase: KALB_5849.
- 2-trans,6-trans-Farnesal <=> Farnesoic acid. 2-trans,6-trans-Farnesal + NAD+ + H2O <=> Farnesoic acid + NADH + H+ (R08146, EC 1.2.1.3). Catalysed by aldehyde dehydrogenase (NAD+): KALB_1233, KALB_1533, KALB_3418, KALB_4726, KALB_8010.
- L-Threonine <=> 2-Oxobutanoate. L-Threonine <=> 2-Oxobutanoate + Ammonia (R00996, EC 4.3.1.19). Catalysed by threonine dehydratase: KALB_7242, KALB_7452, KALB_846.
- S-Adenosyl-L-homocysteine <=> S-Ribosyl-L-homocysteine. S-Adenosyl-L-homocysteine + H2O <=> S-Ribosyl-L-homocysteine + Adenine (R00194, EC 3.2.2.9). Catalysed by adenosylhomocysteine nucleosidase: KALB_6340.
- L-Cystathionine <=> L-Cysteine. L-Cystathionine + H2O <=> L-Cysteine + Ammonia + 2-Oxobutanoate (R01001, EC 4.4.1.1). Catalysed by cystathionine gamma-lyase: KALB_7393.
- 7,8-Dihydroneopterin 3'-triphosphate <=> 6-Pyruvoyltetrahydropterin. 7,8-Dihydroneopterin 3'-triphosphate <=> 6-Pyruvoyltetrahydropterin + Triphosphate (R04286, EC 4.2.3.12). Catalysed by 6-pyruvoyltetrahydropterin/6-carboxytetrahydropterin synthase: KALB_4070.
- L-Tyrosine <=> Tyramine. L-Tyrosine <=> Tyramine + CO2 (R00736, EC 4.1.1.28). Catalysed by aromatic-L-amino-acid/L-tryptophan decarboxylase: KALB_5849.
- Very-long-chain acyl-CoA <=> Very-long-chain alpha-carboxyacyl-CoA. ATP + Very-long-chain acyl-CoA + HCO3- <=> ADP + Orthophosphate + Very-long-chain alpha-carboxyacyl-CoA (R13256, EC 6.4.1.-). Catalysed by acetyl-CoA/propionyl-CoA/long-chain acyl-CoA carboxylase, biotin carboxylase, biotin carboxyl carrier protein: KALB_7969; propionyl-CoA/long-chain acyl-CoA carboxylase carboxyl transferase subunit: KALB_7963; acyl-CoA carboxylase epsilon subunit: KALB_7964.
- Trehalose monomycolate <=> Trehalose dimycolate. 2 Trehalose monomycolate <=> alpha,alpha-Trehalose + Trehalose dimycolate (R13277, EC 2.3.1.122). Catalysed by diacylglycerol O-acyltransferase / trehalose O-mycolyltransferase / mycolyltransferase Ag85: KALB_8326.
- Trehalose monomycolate <=> mAGP. Trehalose monomycolate + AGP <=> alpha,alpha-Trehalose + mAGP (R13278, EC 2.3.1.-). Catalysed by diacylglycerol O-acyltransferase / trehalose O-mycolyltransferase / mycolyltransferase Ag85: KALB_8326.
- Trehalose monomycolate + D-Glucose <=> Glucose monomycolate. Trehalose monomycolate + D-Glucose <=> alpha,alpha-Trehalose + Glucose monomycolate (R13280, EC 2.3.1.-). Catalysed by diacylglycerol O-acyltransferase / trehalose O-mycolyltransferase / mycolyltransferase Ag85: KALB_8326.
- (2R)-O-Phospho-3-sulfolactate <=> (2R)-3-Sulfolactate. (2R)-O-Phospho-3-sulfolactate + H2O <=> (2R)-3-Sulfolactate + Orthophosphate (R05789, EC 3.1.3.71). Catalysed by 2-phosphosulfolactate phosphatase: KALB_1538.
- (2R)-3-Sulfolactate <=> 3-Sulfopyruvate. (2R)-3-Sulfolactate + NAD+ <=> 3-Sulfopyruvate + NADH + H+ (R07136, EC 1.1.1.37). Catalysed by malate dehydrogenase: KALB_8067.
- 3-Oxopropanoate <=> Acetyl-CoA. 3-Oxopropanoate + CoA + NAD+ <=> Acetyl-CoA + CO2 + NADH + H+ (R00705, EC 1.2.1.18, 1.2.1.27). Catalysed by malonate-semialdehyde dehydrogenase (acetylating) / methylmalonate-semialdehyde dehydrogenase: KALB_2166, KALB_3285, KALB_8540.
- 3-Oxopropanoate <=> Acetyl-CoA. 3-Oxopropanoate + CoA + NADP+ <=> Acetyl-CoA + CO2 + NADPH + H+ (R00706, EC 1.2.1.18). Catalysed by malonate-semialdehyde dehydrogenase (acetylating) / methylmalonate-semialdehyde dehydrogenase: KALB_2166, KALB_3285, KALB_8540.
- O-Phospho-L-homoserine <=> L-Threonine. O-Phospho-L-homoserine + H2O <=> L-Threonine + Orthophosphate (R01466, EC 4.2.3.1). Catalysed by threonine synthase: KALB_1634, KALB_1867, KALB_7628.
- 2-Hydroxycyclohexane-1-carbonyl-CoA <=> 2-Oxocyclohexane-1-carbonyl-CoA. 2-Hydroxycyclohexane-1-carbonyl-CoA + NAD+ <=> 2-Oxocyclohexane-1-carbonyl-CoA + NADH + H+ (R05582, EC 1.1.1.-). Catalysed by 2-hydroxycyclohexanecarboxyl-CoA dehydrogenase: KALB_7833.
- (GalNAc)2 (GlcA)1 (S)1 <=> DWA-2. G13043 + H2O <=> DWA-2 + N-Acetylgalactosamine (R07824, EC 3.2.1.35). Catalysed by hyaluronoglucosaminidase: KALB_2454.
- dTDP-3-methyl-4-oxo-2,6-dideoxy-D-glucose <=> dTDP-3-methyl-4-oxo-2,6-dideoxy-L-allose (R08934, EC 5.1.3.-). Catalysed by 5-epimerase: acuS3.
- dTDP-4-oxo-2,6-dideoxy-D-allose <=> dTDP-4-oxo-2,6-dideoxy-L-mannose (R06433, EC 5.1.3.-). Catalysed by 5-epimerase: acuS3.
- GTP <=> (8S)-3',8-Cyclo-7,8-dihydroguanosine 5'-triphosphate. GTP + S-Adenosyl-L-methionine + Reduced acceptor <=> (8S)-3',8-Cyclo-7,8-dihydroguanosine 5'-triphosphate + 5'-Deoxyadenosine + L-Methionine + Acceptor (R09394, EC 4.1.99.22). Catalysed by GTP 3',8-cyclase: KALB_557.
- (8S)-3',8-Cyclo-7,8-dihydroguanosine 5'-triphosphate <=> Precursor Z. (8S)-3',8-Cyclo-7,8-dihydroguanosine 5'-triphosphate + H2O <=> Precursor Z + Diphosphate (R11372, EC 4.6.1.17). Catalysed by cyclic pyranopterin monophosphate synthase: KALB_550.
- Adenylated molybdopterin <=> Molybdoenzyme molybdenum cofactor. Adenylated molybdopterin + Molybdate <=> Molybdoenzyme molybdenum cofactor + AMP + H2O (R09735, EC 2.10.1.1). Catalysed by molybdopterin molybdotransferase: KALB_519, KALB_748.
- (Z)-3-Ureidoacrylate peracid <=> (Z)-3-Peroxyaminoacrylate. (Z)-3-Ureidoacrylate peracid + H2O <=> (Z)-3-Peroxyaminoacrylate + Carbamate (R09947, EC 3.5.1.110). Catalysed by ureidoacrylate peracid hydrolase: KALB_1146.
- 3-Aminopropanal <=> beta-Alanine. 3-Aminopropanal + NAD+ + H2O <=> beta-Alanine + NADH + H+ (R00904, EC 1.2.1.3). Catalysed by aldehyde dehydrogenase (NAD+): KALB_1233, KALB_1533, KALB_3418, KALB_4726, KALB_8010.
- L-Aspartate <=> (2S)-2-Nitrobutanedioate. L-Aspartate + 3 NADPH + 3 H+ + 3 Oxygen <=> (2S)-2-Nitrobutanedioate + 3 NADP+ + 4 H2O (R12907, EC 1.14.13.248). Catalysed by L-aspartate N-monooxygenase (nitrosuccinate-forming): KALB_2259.
- (2S)-2-Nitrobutanedioate <=> Nitrite. (2S)-2-Nitrobutanedioate <=> Fumarate + Nitrite (R12947, EC 4.3.99.5). Catalysed by nitrosuccinate lyase: KALB_2260.
- 8-Amino-7-(carboxyamino)nonanoate <=> Dethiobiotin. 8-Amino-7-(carboxyamino)nonanoate + ATP <=> Dethiobiotin + ADP + Orthophosphate (R12934, EC 6.3.3.3). Catalysed by dethiobiotin synthetase: KALB_7077.
- D-Glucose 1-phosphate <=> CDP-glucose. CTP + D-Glucose 1-phosphate <=> Diphosphate + CDP-glucose (R00956, EC 2.7.7.33). Catalysed by glucose-1-phosphate cytidylyltransferase: KALB_8432.
- UDP-N-acetyl-alpha-D-glucosamine <=> UDP-N-acetyl-2-amino-2-deoxy-D-glucuronate. UDP-N-acetyl-alpha-D-glucosamine + 2 NAD+ + H2O <=> UDP-N-acetyl-2-amino-2-deoxy-D-glucuronate + 2 NADH + 2 H+ (R00421, EC 1.1.1.136). Catalysed by UDP-N-acetyl-D-glucosamine dehydrogenase: KALB_1807, KALB_5211.
- 1D-myo-Inositol 3-phosphate <=> myo-Inositol. 1D-myo-Inositol 3-phosphate + H2O <=> myo-Inositol + Orthophosphate (R01187, EC 3.1.3.25). Catalysed by myo-inositol-1(or 4)-monophosphatase: KALB_1512, KALB_4786, KALB_6846, KALB_8308.
- gamma-Glutamyl-gamma-aminobutyraldehyde <=> 4-(L-gamma-Glutamylamino)butanoate. gamma-Glutamyl-gamma-aminobutyraldehyde + NAD+ + H2O <=> 4-(L-gamma-Glutamylamino)butanoate + NADH + H+ (R07417, EC 1.2.1.99). Catalysed by 4-(gamma-glutamylamino)butanal dehydrogenase: KALB_2084.
- gamma-Glutamyl-gamma-aminobutyraldehyde <=> 4-(L-gamma-Glutamylamino)butanoate. gamma-Glutamyl-gamma-aminobutyraldehyde + NADP+ + H2O <=> 4-(L-gamma-Glutamylamino)butanoate + NADPH + H+ (R07418, EC 1.2.1.99). Catalysed by 4-(gamma-glutamylamino)butanal dehydrogenase: KALB_2084.
- 5-Hydroxy-L-tryptophan <=> Serotonin. 5-Hydroxy-L-tryptophan <=> Serotonin + CO2 (R02701, EC 4.1.1.28). Catalysed by aromatic-L-amino-acid/L-tryptophan decarboxylase: KALB_5849.
- 3,4-Dihydroxy-L-phenylalanine <=> Dopamine. 3,4-Dihydroxy-L-phenylalanine <=> Dopamine + CO2 (R02080, EC 4.1.1.28). Catalysed by aromatic-L-amino-acid/L-tryptophan decarboxylase: KALB_5849.
- L-Arginine <=> Guanidinoacetate. L-Arginine + Glycine <=> L-Ornithine + Guanidinoacetate (R00565, EC 2.1.4.1). Catalysed by glycine amidinotransferase: KALB_5520, KALB_6138.
- 2-Oxo-2,3-dihydrofuran-5-acetate <=> 3-Oxoadipate. 2-Oxo-2,3-dihydrofuran-5-acetate + H2O <=> 3-Oxoadipate (R02991, EC 3.1.1.24). Catalysed by 3-oxoadipate enol-lactonase: KALB_2329, KALB_432, KALB_8394; 3-oxoadipate enol-lactonase / 4-carboxymuconolactone decarboxylase: KALB_2210.
- 1-Acyl-sn-glycerol 3-phosphate <=> Phosphatidate. Phosphatidate + CoA <=> 1-Acyl-sn-glycerol 3-phosphate + Acyl-CoA (R02241, EC 2.3.1.51). Catalysed by 1-acyl-sn-glycerol-3-phosphate acyltransferase: KALB_1992, KALB_2873, KALB_7769.
- 1,2-Diacyl-sn-glycerol <=> Triacylglycerol. Triacylglycerol + CoA <=> 1,2-Diacyl-sn-glycerol + Acyl-CoA (R02251, EC 2.3.1.20). Catalysed by wax synthase / diacylglycerol O-acyltransferase: KALB_7880; diacylglycerol O-acyltransferase / trehalose O-mycolyltransferase / mycolyltransferase Ag85: KALB_8326.
- 2-Hydroxy-5-methyl-1-naphthoate <=> 2,7-Dihydroxy-5-methyl-1-naphthoate. 2-Hydroxy-5-methyl-1-naphthoate + 2 Reduced ferredoxin + 2 H+ + Oxygen <=> 2,7-Dihydroxy-5-methyl-1-naphthoate + 2 Oxidized ferredoxin + H2O (R10796, EC 1.14.15.31). Catalysed by 2-hydroxy-5-methyl-1-naphthoate 7-hydroxylase: KALB_3732.
- dTDP-3-oxo-2,6-dideoxy-D-glucose <=> dTDP-2,6-dideoxy-D-kanosamine (R08928). Catalysed by dTDP-3-amino-2,3,6-trideoxy-4-keto-D-glucose/dTDP-3-amino-3,4,6-trideoxy-alpha-D-glucose/dTDP-2,6-dideoxy-D-kanosamine transaminase: acuN1.
- cis-4-Hydroxy-D-proline <=> 1-Pyrroline-4-hydroxy-2-carboxylate. cis-4-Hydroxy-D-proline + Acceptor <=> 1-Pyrroline-4-hydroxy-2-carboxylate + Reduced acceptor (R11428, EC 1.5.99.-). Catalysed by D-hydroxyproline dehydrogenase subunit beta: KALB_223; D-hydroxyproline dehydrogenase subunit alpha: KALB_225.
- 1-Pyrroline-4-hydroxy-2-carboxylate <=> 2,5-Dioxopentanoate. 1-Pyrroline-4-hydroxy-2-carboxylate + H2O <=> 2,5-Dioxopentanoate + Ammonia (R02280, EC 3.5.4.22). Catalysed by 1-pyrroline-4-hydroxy-2-carboxylate deaminase: KALB_226.
- 2,5-Dioxopentanoate <=> 2-Oxoglutarate. 2,5-Dioxopentanoate + NADP+ + H2O <=> 2-Oxoglutarate + NADPH + H+ (R00264, EC 1.2.1.3). Catalysed by aldehyde dehydrogenase (NAD+): KALB_1233, KALB_1533, KALB_3418, KALB_4726, KALB_8010.
- delta-Carotene <=> alpha-Carotene (R06962, EC 5.5.1.19). Catalysed by lycopene beta-cyclase: KALB_3743.
- 1,6-Anhydro-N-acetyl-beta-muramate <=> N-Acetylmuramic acid 6-phosphate. ATP + 1,6-Anhydro-N-acetyl-beta-muramate + H2O <=> ADP + N-Acetylmuramic acid 6-phosphate (R12755, EC 2.7.1.170). Catalysed by anhydro-N-acetylmuramic acid kinase: KALB_7327.
- Prephenate <=> 3-(4-Hydroxyphenyl)pyruvate. Prephenate + NAD+ <=> 3-(4-Hydroxyphenyl)pyruvate + CO2 + NADH + H+ (R01728, EC 1.3.1.12). Catalysed by prephenate dehydrogenase: KALB_211.
- Benzaldehyde <=> Benzoate. Benzaldehyde + NAD+ + H2O <=> Benzoate + NADH + H+ (R01419, EC 1.2.1.28). Catalysed by benzaldehyde dehydrogenase (NAD): KALB_1186, KALB_2216.
- L-Arogenate <=> L-Phenylalanine. L-Arogenate <=> L-Phenylalanine + H2O + CO2 (R00691, EC 4.2.1.51, 4.2.1.91). Catalysed by cyclohexadienyl dehydratase: KALB_4708; prephenate dehydratase: KALB_133.
- L-Glutamate 5-semialdehyde <=> L-Glutamate. L-Glutamate 5-semialdehyde + NADP+ + H2O <=> L-Glutamate + NADPH + H+ (R13148, EC 1.2.1.88). Catalysed by 1-pyrroline-5-carboxylate dehydrogenase: KALB_3215.
- O-Acetyl-L-serine + Hydrogen sulfide <=> L-Cysteine. O-Acetyl-L-serine + Hydrogen sulfide <=> L-Cysteine + Acetate (R00897, EC 2.5.1.47). Catalysed by cysteine synthase: KALB_8317.
- UDP-N-acetyl-alpha-D-glucosamine <=> UDP-N-acetyl-D-mannosamine (R00420, EC 5.1.3.14). Catalysed by UDP-N-acetylglucosamine 2-epimerase (non-hydrolysing): KALB_1240, KALB_156, KALB_3592, KALB_5989, KALB_6279.
- UDP-alpha-D-galactose <=> UDP-alpha-D-galactofuranose (R00505, EC 5.4.99.9). Catalysed by UDP-galactopyranose mutase: KALB_164, KALB_5757.
- Hexadecanoic acid <=> Palmitoyl-CoA. ATP + Hexadecanoic acid + CoA <=> AMP + Palmitoyl-CoA + Diphosphate (R01280, EC 6.2.1.3). Catalysed by long-chain-fatty-acid---CoA ligase: KALB_1984, KALB_2222, KALB_3209, KALB_3401, KALB_6198, KALB_7698, KALB_7823, KALB_8356.
- Ubiquinone + NADH + H+ => Ubiquinol + NAD+. Ubiquinone + NADH + H+ + 4 H+ <=> Ubiquinol + NAD+ + 4 H+ (R11945, EC 7.1.1.2). Catalysed by NADH-quinone oxidoreductase subunit A: KALB_8300; NADH-quinone oxidoreductase subunit B: KALB_8272, KALB_8299; NADH-quinone oxidoreductase subunit C: KALB_8271, KALB_8298; NADH-quinone oxidoreductase subunit D: KALB_368, KALB_8297; NADH-quinone oxidoreductase subunit E: KALB_8296; NADH-quinone oxidoreductase subunit F: KALB_8295; NADH-quinone oxidoreductase subunit G: KALB_8294; NADH-quinone oxidoreductase subunit H: KALB_8293; NADH-quinone oxidoreductase subunit I: KALB_8270, KALB_8292; NADH-quinone oxidoreductase subunit J: KALB_8291; NADH-quinone oxidoreductase subunit K: KALB_8290; NADH-quinone oxidoreductase subunit L: KALB_8289; NADH-quinone oxidoreductase subunit M: KALB_8288; NADH-quinone oxidoreductase subunit N: KALB_8287.
- D-Ribose 5-phosphate <=> 5-Phospho-alpha-D-ribose 1-diphosphate. ATP + D-Ribose 5-phosphate <=> AMP + 5-Phospho-alpha-D-ribose 1-diphosphate (R01049, EC 2.7.6.1). Catalysed by ribose-phosphate pyrophosphokinase: KALB_1997, KALB_5456, KALB_788.
- D-Ribose 5-phosphate + D-Glyceraldehyde 3-phosphate + L-Glutamine <=> Pyridoxal phosphate. D-Ribose 5-phosphate + D-Glyceraldehyde 3-phosphate + L-Glutamine <=> Pyridoxal phosphate + L-Glutamate + 3 H2O + Orthophosphate (R10089, EC 4.3.3.6). Catalysed by pyridoxal 5'-phosphate synthase pdxS subunit: KALB_6617; pyridoxal 5'-phosphate synthase pdxT subunit: KALB_6610.
- 2-Oxoadipate <=> Glutaryl-CoA. 2-Oxoadipate + CoA + NAD+ <=> Glutaryl-CoA + CO2 + NADH + H+ (R01933, EC 1.2.1.-). Catalysed by dihydrolipoyl dehydrogenase: KALB_1941.
- Malonyl-[acyl-carrier protein] + Hexadecanoyl-[acp] <=> 3-Oxostearoyl-[acp]. Hexadecanoyl-[acp] + Malonyl-[acyl-carrier protein] <=> 3-Oxostearoyl-[acp] + Acyl-carrier protein + CO2 (R07762, EC 2.3.1.179). Catalysed by 3-oxoacyl-[acyl-carrier-protein] synthase II: KALB_1840, KALB_2254, KALB_5893, KALB_6266, KALB_6267, KALB_6269.
- 3-Oxostearoyl-[acp] <=> (3R)-3-Hydroxyoctadecanoyl-[acyl-carrier protein]. 3-Oxostearoyl-[acp] + NADPH + H+ <=> (3R)-3-Hydroxyoctadecanoyl-[acyl-carrier protein] + NADP+ (R07763, EC 1.1.1.100). Catalysed by 3-oxoacyl-[acyl-carrier protein] reductase: KALB_2185, KALB_2229, KALB_2293, KALB_2388, KALB_4698, KALB_5066, KALB_5108, KALB_5646, KALB_5654, KALB_5887, KALB_6265, KALB_6426, KALB_7213, KALB_8679.
- (3R)-3-Hydroxyoctadecanoyl-[acyl-carrier protein] <=> (2E)-Octadecenoyl-[acp]. (3R)-3-Hydroxyoctadecanoyl-[acyl-carrier protein] <=> (2E)-Octadecenoyl-[acp] + H2O (R07764, EC 2.3.1.-, 4.2.1.-). Catalysed by 3-hydroxyacyl-[acyl-carrier-protein] dehydratase: KALB_5888, KALB_5889, KALB_6268, KALB_6270.
- Retinol <=> Retinal. Retinol + NAD+ <=> Retinal + NADH + H+ (R02124, EC 1.1.1.1). Catalysed by S-(hydroxymethyl)glutathione dehydrogenase / alcohol dehydrogenase: KALB_3416.
- CoA <=> Acyl-carrier protein. CoA + Apo-[acyl-carrier protein] <=> Adenosine 3',5'-bisphosphate + Acyl-carrier protein (R01625, EC 2.7.8.-). Catalysed by 4'-phosphopantetheinyl transferase: KALB_3697, KALB_6222.
- Acyl-carrier protein <=> Pantetheine 4'-phosphate. Acyl-carrier protein + H2O <=> Pantetheine 4'-phosphate + Apo-[acyl-carrier protein] (R01623, EC 3.1.4.14). Catalysed by [acyl-carrier-protein] phosphodiesterase: KALB_3520.
- Acetoacetyl-CoA <=> Acetoacetate. Succinyl-CoA + Acetoacetate <=> Succinate + Acetoacetyl-CoA (R00410, EC 2.8.3.5). Catalysed by 3-oxoacid CoA-transferase subunit A: KALB_187, KALB_5582; 3-oxoacid CoA-transferase subunit B: KALB_186, KALB_5581.
- Acetoacetyl-CoA <=> (S)-3-Hydroxybutanoyl-CoA. (S)-3-Hydroxybutanoyl-CoA + NADP+ <=> Acetoacetyl-CoA + NADPH + H+ (R01976, EC 1.1.1.157). Catalysed by 3-hydroxybutyryl-CoA dehydrogenase: KALB_2098, KALB_3547, KALB_3797, KALB_6552, KALB_7566.
- (S)-3-Hydroxybutanoyl-CoA <=> (R)-3-Hydroxybutanoyl-CoA (R03276, EC 5.1.2.3). Catalysed by 3-hydroxyacyl-CoA dehydrogenase / enoyl-CoA hydratase / 3-hydroxybutyryl-CoA epimerase: KALB_7733.
- Butanoyl-CoA <=> Crotonoyl-CoA. Butanoyl-CoA + NADP+ <=> Crotonoyl-CoA + NADPH + H+ (R09738, EC 1.3.1.86). Catalysed by crotonyl-CoA reductase: KALB_7555.
- 3-Oxopropanoate <=> beta-Alanine. beta-Alanine + 2-Oxoglutarate <=> 3-Oxopropanoate + L-Glutamate (R00908, EC 2.6.1.19). Catalysed by 4-aminobutyrate aminotransferase: KALB_2165; 4-aminobutyrate aminotransferase / (S)-3-amino-2-methylpropionate transaminase / 5-aminovalerate transaminase: KALB_3002.
- Methylmalonate <=> (R)-Methylmalonyl-CoA. Methylmalonate + CoA + ATP <=> (R)-Methylmalonyl-CoA + AMP + Diphosphate (R03383, EC 6.2.1.-). Catalysed by malonyl-CoA/methylmalonyl-CoA synthetase: KALB_8165.
- Propanoyl-CoA <=> 2-Methylacetoacetyl-CoA. Propanoyl-CoA + Acetyl-CoA <=> CoA + 2-Methylacetoacetyl-CoA (R00927, EC 2.3.1.16). Catalysed by acetyl-CoA acyltransferase: KALB_2159, KALB_6813.
- Propanoyl-CoA <=> Enzyme N6-(S-propyldihydrolipoyl)lysine. Propanoyl-CoA + Enzyme N6-(dihydrolipoyl)lysine <=> CoA + Enzyme N6-(S-propyldihydrolipoyl)lysine (R10998, EC 2.3.1.168). Catalysed by 2-oxoisovalerate dehydrogenase E2 component (dihydrolipoyl transacylase): KALB_3069, KALB_8689.
- 2-Chloro-3-oxoadipate <=> 2,5-Dichloro-4-oxohex-2-enedioate. 2,5-Dichloro-4-oxohex-2-enedioate + 2 NADH + 2 H+ <=> 2-Chloro-3-oxoadipate + Hydrochloric acid + 2 NAD+ (R06848, EC 1.3.1.32). Catalysed by maleylacetate reductase: KALB_5077.
- 2,5-Dichloro-4-oxohex-2-enedioate <=> 2,5-Dichloro-carboxymethylenebut-2-en-4-olide. 2,5-Dichloro-carboxymethylenebut-2-en-4-olide + H2O <=> 2,5-Dichloro-4-oxohex-2-enedioate (R06835, EC 3.1.1.45). Catalysed by carboxymethylenebutenolidase: KALB_183, KALB_3014, KALB_4597, KALB_650.
- L-Glutamate <=> L-Glutamine. L-Glutamine + H2O <=> L-Glutamate + Ammonia (R00256, EC 3.5.1.2, 6.3.5.5). Catalysed by glutaminase: KALB_2290; carbamoyl-phosphate synthase large subunit: KALB_2757; carbamoyl-phosphate synthase small subunit: KALB_2754; phosphoribosylformylglycinamidine synthase subunit PurQ / glutaminase: KALB_8560.
- L-Glutamate <=> D-Glutamate (R00260, EC 5.1.1.3). Catalysed by glutamate racemase: KALB_1255.
- 2-Oxoglutarate <=> L-Glutamate. 2 L-Glutamate + NADP+ <=> L-Glutamine + 2-Oxoglutarate + NADPH + H+ (R00114, EC 1.4.1.13). Catalysed by glutamate synthase (NADPH) large chain: KALB_5103, KALB_7028; glutamate synthase (NADPH) small chain: KALB_5104, KALB_7027.
- L-Glutamate <=> (S)-1-Pyrroline-5-carboxylate. (S)-1-Pyrroline-5-carboxylate + NAD+ + 2 H2O <=> L-Glutamate + NADH + H+ (R00707, EC 1.2.1.88). Catalysed by 1-pyrroline-5-carboxylate dehydrogenase: KALB_3215.
- 2-Oxoglutarate <=> L-Glutamate. L-Glutamate + NAD+ + H2O <=> 2-Oxoglutarate + Ammonia + NADH + H+ (R00243, EC 1.4.1.2, 1.4.1.3). Catalysed by glutamate dehydrogenase (NAD(P)+): KALB_2840; glutamate dehydrogenase: KALB_1502.
- Glycine + 2-Oxoglutarate <=> Glyoxylate + L-Glutamate. Glycine + H2O + Oxygen <=> Glyoxylate + Ammonia + Hydrogen peroxide (R00366, EC 1.4.3.3). Catalysed by D-amino-acid oxidase: KALB_8361.
- Glyoxylate <=> 2-Hydroxy-3-oxopropanoate. 2 Glyoxylate <=> 2-Hydroxy-3-oxopropanoate + CO2 (R00013, EC 4.1.1.47). Catalysed by tartronate-semialdehyde synthase: KALB_4474.
- (4R)-4-Hydroxy-2-oxoglutarate <=> L-erythro-4-Hydroxyglutamate. L-erythro-4-Hydroxyglutamate + 2-Oxoglutarate <=> (4R)-4-Hydroxy-2-oxoglutarate + L-Glutamate (R05052, EC 2.6.1.1). Catalysed by aspartate aminotransferase: KALB_8256.
- L-erythro-4-Hydroxyglutamate <=> L-1-Pyrroline-3-hydroxy-5-carboxylate. L-1-Pyrroline-3-hydroxy-5-carboxylate + NAD+ + 2 H2O <=> L-erythro-4-Hydroxyglutamate + NADH + H+ (R04444, EC 1.2.1.88). Catalysed by 1-pyrroline-5-carboxylate dehydrogenase: KALB_3215.
- L-erythro-4-Hydroxyglutamate <=> L-1-Pyrroline-3-hydroxy-5-carboxylate. L-1-Pyrroline-3-hydroxy-5-carboxylate + NADP+ + 2 H2O <=> L-erythro-4-Hydroxyglutamate + NADPH + H+ (R04445, EC 1.2.1.88). Catalysed by 1-pyrroline-5-carboxylate dehydrogenase: KALB_3215.
- L-erythro-4-Hydroxyglutamate <=> L-4-Hydroxyglutamate semialdehyde. L-erythro-4-Hydroxyglutamate + NADH + H+ <=> L-4-Hydroxyglutamate semialdehyde + NAD+ + H2O (R05051, EC 1.2.1.88). Catalysed by 1-pyrroline-5-carboxylate dehydrogenase: KALB_3215.
- Glyoxylate <=> Glycolate. Glycolate + Acceptor <=> Glyoxylate + Reduced acceptor (R00476, EC 1.1.99.14). Catalysed by glycolate dehydrogenase FAD-linked subunit: KALB_6037, KALB_8625.
- L-Serine + Glyoxylate <=> Glycine + Hydroxypyruvate. L-Serine + Pyruvate <=> Hydroxypyruvate + L-Alanine (R00585, EC 2.6.1.51). Catalysed by alanine-glyoxylate transaminase / serine-glyoxylate transaminase / serine-pyruvate transaminase: KALB_2700.
- Hydroxypyruvate <=> 2-Hydroxy-3-oxopropanoate (R01394, EC 5.3.1.22). Catalysed by hydroxypyruvate isomerase: KALB_4476.
- Glycine <=> L-2-Amino-3-oxobutanoic acid. Acetyl-CoA + Glycine <=> CoA + L-2-Amino-3-oxobutanoic acid (R00371, EC 2.3.1.29). Catalysed by glycine C-acetyltransferase: KALB_3549, KALB_5659.
- Glycine <=> L-Threonine. L-Threonine <=> Glycine + Acetaldehyde (R00751, EC 4.1.2.48). Catalysed by threonine aldolase: KALB_8575.
- L-Threonine <=> L-2-Amino-3-oxobutanoic acid. L-Threonine + NAD+ <=> L-2-Amino-3-oxobutanoic acid + NADH + H+ (R01465, EC 1.1.1.103). Catalysed by threonine 3-dehydrogenase: KALB_3550.
- alpha-Aminopropiononitrile <=> Alanine. alpha-Aminopropiononitrile + 2 H2O <=> Alanine + Ammonia (R03542, EC 3.5.5.1). Catalysed by nitrilase: KALB_6101.
- gamma-Amino-gamma-cyanobutanoate <=> Glutamate. gamma-Amino-gamma-cyanobutanoate + 2 H2O <=> Glutamate + Ammonia (R01887, EC 3.5.5.1). Catalysed by nitrilase: KALB_6101.
- L-Aspartate <=> D-Aspartate (R00491, EC 5.1.1.13). Catalysed by aspartate racemase: KALB_981.
- Pyruvate <=> (S)-Lactate. (S)-Lactate + 2 Ferricytochrome c <=> Pyruvate + 2 Ferrocytochrome c + 2 H+ (R00196, EC 1.1.2.3). Catalysed by L-lactate dehydrogenase (cytochrome): KALB_3991.
- (S)-Lactate <=> Acetate. (S)-Lactate + Oxygen <=> Acetate + CO2 + H2O (R00319, EC 1.13.12.4). Catalysed by lactate 2-monooxygenase: KALB_1408.
- Acetate <=> Acetyl adenylate. ATP + Acetate <=> Diphosphate + Acetyl adenylate (R00316, EC 6.2.1.1). Catalysed by acetyl-CoA synthetase: KALB_1369, KALB_314, KALB_4169.
- Acetyl adenylate <=> Acetyl-CoA. Acetyl adenylate + CoA <=> AMP + Acetyl-CoA (R00236, EC 6.2.1.1). Catalysed by acetyl-CoA synthetase: KALB_1369, KALB_314, KALB_4169.
